One subsystem of filtered-Reactions.tbl (DriesClose/Validation-PaRMMoSaHN), a genome-scale metabolic model of an organism or community that the file does not name: 7 reactions and 1 gene.

1. glycerol-3-phosphate dehydrogenase (menaquinone 7), EC 1.1.5.3
   Glycerol-3-phosphate + Menaquinone 7 -> Glycerone-phosphate + mql7  (cytosol)
   Genes: EABAIN_06695

2. sn-glycerol 3-phosphate:ubiquinone-8 oxidoreductase, EC 1.1.5.3
   Glycerol-3-phosphate + Ubiquinone-8 -> Glycerone-phosphate + Ubiquinol-8  (cytosol)
   Genes: EABAIN_06695

3. glycerol-3-phosphate dehydrogenase (menaquinone-8), EC 1.1.5.3
   Glycerol-3-phosphate + Menaquinone 8 -> Glycerone-phosphate + Menaquinol 8  (cytosol)
   Genes: EABAIN_06695

4. anaerobic glycerol-3-phosphate dehydrogenase, EC 1.1.5.3
   Glycerol-3-phosphate + 2-Demethylmenaquinone 8 -> Glycerone-phosphate + 2-Demethylmenaquinol 8  (cytosol)
   Genes: EABAIN_06695

5. glycerol-3-phosphate dehydrogenase (methylmenaquinone 7), EC 1.1.5.3
   Glycerol-3-phosphate + methylmenaquinone 7 -> Glycerone-phosphate + methymenaquinol 7  (cytosol)
   Genes: EABAIN_06695

6. sn-glycerol 3-phosphate:ubiquinone oxidoreductase, EC 1.1.5.3
   Glycerol-3-phosphate + Q -> Glycerone-phosphate + QH2  (cytosol)
   Genes: EABAIN_06695

7. sn-glycerol 3-phosphate:quinone oxidoreductase, EC 1.1.5.3
   Glycerol-3-phosphate + Chinone -> Glycerone-phosphate + Quinol  (cytosol)
   Genes: EABAIN_06695

Subsystem: glycerol-3-phosphate to fumarate electron transfer